ubiquinol-8 biosynthesis (eukaryotic) in Butyrivibrio sp. INlla14
Subsystem of 1520808.0 (lanl/friendlyNets), a genome-scale metabolic model of Butyrivibrio sp. INlla14. It holds 3 reactions.
The model file names no subsystems; reactions are grouped by the subsystem or pathway that their identifiers have in BiGG, VMH, KEGG or MetaCyc, so a group may be only a fragment of its pathway.

reaction | equation | compartment | EC | gene rule | PMID
RXN-9277 | NADPH + O2 + H+ + 3-Octaprenyl-4-hydroxybenzoate => 3,4-dihydroxy-5-all-trans-octaprenylbenzoate + H2O + NADP | cytosol | 1.14.13.- | - | -
3-octaprenyl-4,5-dihydroxybenzoate methyltransferase | S-Adenosyl-L-methionine + 3,4-dihydroxy-5-all-trans-octaprenylbenzoate => S-Adenosyl-homocysteine + H+ + 3-(3,7,11,15,19,23-octamethyltetracosa-2,6,10,14,18,22-hexaenyl) -4-hydroxy-5-methoxy-benzoic acid | cytosol | 2.1.1.114 | - | -
RXN-9283 | 3-(3,7,11,15,19,23-octamethyltetracosa-2,6,10,14,18,22-hexaenyl) -4-hydroxy-5-methoxy-benzoic acid + H+ => CO2 + 2-Octaprenyl-6-methoxyphenol | cytosol | 4.1.1.- | - | -